One subsystem of AGORA2 Escherichia coli KTE182, a genome-scale metabolic model of Escherichia coli KTE182, version 2.01: 34 reactions and 42 genes.

reaction | equation | compartment | EC | gene rule | PMID
2-Aryl-2-methylmalonate carboxy-lyase | 2-Aryl-2-methylmalonate + H+ ⇌ 2-Arylpropionate + CO2 | cytosol | - | WP_001283506.1 or A13A_RS07525 | -
alcophosphamide:NAD+ oxidoreductase | Aldophosphamide + H+ + NADH ⇌ Alcophosphamide + NAD+ | cytosol | - | A13A_RS12740 or WP_001538461.1 or A13A_RS21895 or WP_000135343.1 or A13A_RS14110 or WP_001058819.1 or WP_001350789.1 or A13A_RS18290 or A13A_RS00915 or A13A_RS16795 | -
2-carboxybenzaldehyde dehydrogenase | H2O + NAD+ + o-Formylbenzoic acid ⇌ 2 H+ + NADH + Phthalate | cytosol | - | WP_000799949.1 or WP_001289157.1 or A13A_RS01695 | -
Cyclohexylamine:oxygen oxidoreductase (deaminating) | Cyclohexylamine + H2O + O2 → Cyclohexanone + Hydrogen peroxide + Ammonium | cytosol | - | A13A_RS06570 or WP_001094471.1 | -
cis-3-Chloro-2-propene-1-ol:NAD+ oxidoreductase | cis-3-Chloro-2-propene-1-ol + NAD+ ⇌ cis-3-Chloroallyl aldehyde + H+ + NADH | cytosol | - | WP_000135343.1 or A13A_RS21895 or A13A_RS14110 or WP_001058819.1 or A13A_RS12740 or WP_001538461.1 or A13A_RS18290 or A13A_RS00915 or A13A_RS16795 or WP_001350789.1 | -
Cephalosporin-C acetylhdrolase | Cephalosporin C + H2O ⇌ Acetate + Deacetylcephalosporin C + H+ | cytosol | - | WP_001539710.1 or WP_001298606.1 | -
Malonyl-CoA:3,4-dichloroaniline N-malonyltransferase | 3,4-Dichloroaniline + Malonyl-CoA ⇌ N-(3,4-Dichlorophenyl)-malonamate + CoA | cytosol | - | WP_000187876.1 or A13A_RS12810 | -
Dichloromethane chloride-lyase (chloride-hydrolysing) | Dichloromethane + H2O ⇌ 2 Hydrochloric Acid + formaldehyde | cytosol | - | WP_000281694.1 or A13A_RS03525 or A13A_RS25550 | -
formaldehyde:NAD+ oxidoreductase (mycothiol-formylating) | formaldehyde + Mycothiol + NAD+ ⇌ H+ + NADH + S-Formylmycothiol | cytosol | - | A13A_RS01695 or WP_001289157.1 or WP_000799949.1 | -
5,6-dihydro-5-fluorouracil amidohydrolase | 5,6-Dihydro-5-fluorouracil + H2O ⇌ alpha-Fluoro-beta-ureidopropionic acid + H+ | cytosol | - | A13A_RS22460 or A13A_RS10080 | -
5-deoxy-5-fluorocytidine aminohydrolase | 5-Deoxy-5-fluorocytidine + H2O + H+ ⇌ 5-Deoxy-5-fluorouridine + Ammonium | cytosol | - | A13A_RS17395 | -
N-Formimino-L-aspartate iminohydrolase | H2O + N-Formimino-L-aspartate ⇌ N-Formyl-L-aspartate + Ammonium | cytosol | - | A13A_RS17465 | -
ATP:5-fluorodeoxyuridine 5-phosphotransferase | 5-Fluorodeoxyuridine + ATP ⇌ 5-Fluorodeoxyuridine monophosphate + ADP | cytosol | - | WP_001173653.1 | -
ATP:5-fluorouridine 5-phosphotransferase | 5-Fluorouridine + ATP ⇌ 5-Fluorouridine monophosphate + ADP | cytosol | - | WP_000808354.1 or A13A_RS05555 | -
5-fluorouridine monophosphate:diphosphate phospho-alpha-D-ribosyl-transferase | 5-Fluorouracil + H+ + 5-Phospho-alpha-D-ribose 1-diphosphate ⇌ 5-Fluorouridine monophosphate + Diphosphate | cytosol | - | WP_000334221.1 or A13A_RS07995 | -
ATP:guanidinoethyyl-methyl-phosphate phosphotransferase | ATP + Guanidinoethyl methyl phosphate ⇌ ADP + H+ + N-Phosphoguanidinoethyl methyl phosphate | cytosol | - | A13A_RS07010 or WP_001467886.1 | -
4-Hydroxybenzoylformate carboxy-lyase | 4-Hydroxybenzoylformate + H+ ⇌ 4-Hydroxybenzaldehyde (iJN746) + CO2 | cytosol | - | A13A_RS0127220 | -
Trichloroethanol:NAD+ Oxidoreductase | Chloral Hydrate + H+ + NADH → Trichloroethanol + H2O + NAD+ | cytosol | 1.1.1.1 | A13A_RS12740 or WP_001538461.1 or A13A_RS14110 or WP_001058819.1 or WP_000135343.1 or A13A_RS21895 or WP_001350789.1 or A13A_RS16795 or A13A_RS18290 or A13A_RS00915 | -
4-Hydroxymethylsalicylaldehyde: NAD+ Oxidoreductase | 2-Hydroxy-4-hydroxymethyl-benzaldehyde + H2O + NAD+ ⇌ 4-Hydroxymethylsalicylate + 2 H+ + NADH | cytosol | - | WP_000799949.1 or WP_001289157.1 or A13A_RS01695 | -
1-Hydroxy-2-naphthaldehyde: NAD+ Oxidoreductase | 1-Hydroxy-2-naphthaldehyde + H2O + NAD+ ⇌ 1-Hydroxy-2-naphthoate + 2 H+ + NADH | cytosol | - | A13A_RS01695 or WP_001289157.1 or WP_000799949.1 | -
2-hydroxy-6-oxocyclohexane-1-carbonyl-CoA hydrolase (decyclizing) | 6-Oxo-2-hydroxycyclohexane-1-carboxyl-CoA + H2O ⇌ 3-Hydroxypimelyl-CoA + H+ | cytosol | - | A13A_RS09080 or A13A_RS18215 | -
4-hydroxy-5-phenyltetrahydro-1,3-oxazin-2-one:NAD+ oxidoreductase | 4-Hydroxy-5-phenyltetrahydro-1,3-oxazin-2-one + NAD+ ⇌ 5-Phenyl-1,3-oxazinane-2,4-dione + H+ + NADH | cytosol | - | A13A_RS00915 or A13A_RS18290 or A13A_RS16795 or WP_001350789.1 or WP_000135343.1 or A13A_RS21895 or WP_001058819.1 or A13A_RS14110 or WP_001538461.1 or A13A_RS12740 | -
3-Isopropylbut-3-enoyl-CoA thioesterase | 3-Isopropylbut-3-enoyl-CoA + H2O ⇌ 3-Isopropylbut-3-enoic acid + CoA + 2 H+ | cytosol | - | A13A_RS09080 or A13A_RS18215 | -
2-Ketocyclohexane-1-carboxyl-CoA Hydrolase | 2-Oxocyclohexane-1-carbonyl-CoA + H2O ⇌ 2 H+ + Pimeloyl-CoA | cytosol | - | A13A_RS09080 or A13A_RS18215 | -
ATP:5-methyldeoxycytidine-5-phosphate phosphotransferase | ATP + Deoxy-5-methylcytidylate ⇌ 5-Methyldeoxycytidine diphosphate + ADP | cytosol | - | WP_000224573.1 | -
3-Methylsalicylaldehyde: NAD+ Oxidoreductase | H2O + 2-Hydroxy-3-methylbenzaldehyde + NAD+ ⇌ 3-Methylsalicylate + 2 H+ + NADH | cytosol | - | A13A_RS01695 or WP_000799949.1 or WP_001289157.1 | -
1-Naphthaldehyde: NAD+ Oxidoreductase | 1-Naphthaldehyde + H2O + NAD+ ⇌ alpha-Naphthoic acid + 2 H+ + NADH | cytosol | - | A13A_RS01695 or WP_001289157.1 or WP_000799949.1 | -
2-Naphthaldehyde: NAD+ Oxidoreductase | 2-Naphthaldehyde + H2O + NAD+ ⇌ beta-Naphthoic acid + 2 H+ + NADH | cytosol | - | A13A_RS01695 or WP_001289157.1 or WP_000799949.1 | -
Penicillin hydrolase | H2O + Penicillin ⇌ H+ + Penicilloic acid | cytosol | - | A13A_RS10080 or A13A_RS22460 | -
Penicillin G Hydrolase | H2O + Penicillin G → Benzylpenicilloic acid + H+ | cytosol | - | A13A_RS22460 or A13A_RS10080 | -
2-phenyl-1,3-propanediol monocarbamate:NAD+ oxidoreductase | 2-Phenyl-1,3-propanediol monocarbamate + NAD+ ⇌ 3-Carbamoyl-2-phenylpropionaldehyde + H+ + NADH | cytosol | - | A13A_RS00915 or A13A_RS18290 or A13A_RS16795 or WP_001350789.1 or WP_000135343.1 or A13A_RS21895 or WP_001058819.1 or A13A_RS14110 or WP_001538461.1 or A13A_RS12740 | -
trans-3-Chloro-2-propene-1-ol:NAD+ oxidoreductase | NAD+ + trans-3-Chloro-2-propene-1-ol ⇌ H+ + NADH + trans-3-Chloroallyl aldehyde | cytosol | - | A13A_RS12740 or WP_001538461.1 or A13A_RS14110 or WP_001058819.1 or WP_000135343.1 or A13A_RS21895 or WP_001350789.1 or A13A_RS16795 or A13A_RS18290 or A13A_RS00915 | -
6-thioinosine 5-monophosphate:NAD+ oxidoreductase | 6-Thioinosine 5-monophosphate + H2O + NAD+ ⇌ 6-Thioxanthine 5-monophosphate + H+ + NADH | cytosol | - | WP_001296289.1 | -
ATP:viomycin O-phosphotransferase | ATP + Viomycin ⇌ ADP + H+ + O-Phosphoviomycin | cytosol | - | A13A_RS23820 or WP_000002907.1 | -

Subsystem: Xenobiotics metabolism